Bile acid biosynthesis in Homo sapiens (part 2 of 2)
Subsystem of blankName (saracardoso/Metabolic_Models), a genome-scale metabolic model of Homo sapiens. It holds 230 reactions and 97 genes.

- 7alpha-hydroxy-5beta-cholestan-3-one + H+ + NADH -> 5beta-cholestane-3alpha,7alpha-diol + NAD+ in the cytosol. MAR01678 (EC 1.1.1.50), encoded by AKR1C4. PMID 1554355, 1591235, 3459552. KEGG R04818; MetaNetX MNXR109139, MNXR95668.
- 5beta-cholestane-3alpha,7alpha-diol + H+ + NADPH + O2 -> 5beta-cholestane-3alpha,7alpha,26-triol + H2O + NADP+ in the mitochondria. MAR01682 (EC 1.14.13.15), encoded by CYP27A1. PMID 1708392, 2019602, 9660774. MetaNetX MNXR124746.
- 5beta-cholestane-3alpha,7alpha,26-triol + NADP+ -> 3alpha,7alpha-dihydroxy-5beta-cholestan-26-al + H+ + NADPH in the mitochondria. MAR01685 (EC 1.14.13.15), encoded by CYP27A1. PMID 1708392, 9660774. MetaNetX MNXR124750.
- 3alpha,7alpha-dihydroxy-5beta-cholestan-26-al + NADPH + O2 -> 3alpha,7alpha-dihydroxy-5beta-cholestanate + H2O + NADP+ in the mitochondria. MAR01693 (EC 1.14.13.15), encoded by CYP27A1. PMID 1708392, 9660774. KEGG R08760; MetaNetX MNXR105423, MNXR124749.
- 3alpha,7alpha-dihydroxy-5beta-cholestan-26-al + H2O + NADP+ <-> 3alpha,7alpha-dihydroxy-5beta-cholestanate + 2 H+ + NADPH in the mitochondria. RE1807M (EC 1.14.13.67), encoded by CYP27A1. PMID 9660774. MetaNetX MNXR103542.
- 5beta-cholestane-3alpha,7alpha,26-triol + NAD+ <-> 3alpha,7alpha-dihydroxy-5beta-cholestan-26-al + H+ + NADH in the mitochondria. RE1804M (EC 1.5.3.11), encoded by CYP27A1. PMID 9660774.
- 5beta-cholestane-3alpha,7alpha,26-triol + H+ + NADPH + O2 -> 3alpha,7alpha-dihydroxy-5beta-cholestan-26-al + 2 H2O + NADP+ in the mitochondria. 5-Beta-Cytochrome P450, Family 27, Subfamily A, Polypeptide 1 (EC 1.14.13.15), encoded by CYP27A1. MetaNetX MNXR102269.
- 5beta-cholestane-3alpha,7alpha-diol + H+ + NADPH + O2 -> 5beta-cholestane-3alpha,7alpha,27-triol + H2O + NADP+ in the mitochondria. MAR01687 (EC 1.14.15.15), encoded by CYP27A1. PMID 11454857.
- 5beta-cholestane-3alpha,7alpha,27-triol + NAD+ -> 3alpha,7alpha-dihydroxy-5beta-cholestan-27-al + H+ + NADH in the mitochondria. MAR01689 (EC 1.14.15.15), encoded by CYP27A1. PMID 9660774.
- 3alpha,7alpha-dihydroxy-5beta-cholestan-27-al + H2O + NADP+ -> 3alpha,7alpha-dihydroxy-5beta-cholestanate + 2 H+ + NADPH in the mitochondria. MAR01691 (EC 1.14.13.15), encoded by CYP27A1. PMID 9660774. MetaNetX MNXR103542.
- 3alpha,7alpha-dihydroxy-5beta-cholestanate + ATP + CoA -> 25(R)DHCA-CoA + AMP + PPi in the endoplasmic reticulum. MAR01699 (EC 6.2.1.28, 6.2.1.7), encoded by SLC27A5 or SLC27A2. PMID 10198260, 12543708, 3183523. KEGG R08738; MetaNetX MNXR105206, MNXR108935.
- 3alpha,7alpha-dihydroxy-5beta-cholestanate + ATP + CoA -> 25(R)DHCA-CoA + AMP + PPi in the peroxisome. MAR01700 (EC 6.2.1.28, 6.2.1.7), encoded by SLC27A5 or SLC27A2. PMID 10198260, 12543708, 3183523. KEGG R08738; MetaNetX MNXR105206, MNXR108935.
- 25(R)DHCA-CoA <-> 25(S)DHCA-CoA in the peroxisome. MAR01703 (EC 5.1.99.4), encoded by AMACR. PMID 7649182, 11060344, 10655068. KEGG R08739; MetaNetX MNXR124748.
- 25(S)DHCA-CoA + O2 -> 3alpha,7alpha-dihydroxy-5beta-cholest-24-enoyl-CoA + H2O2 in the peroxisome. MAR01704 (EC 1.17.99.3), encoded by ACOX2. PMID 8943006, 8387517. MetaNetX MNXR124227.
- 3alpha,7alpha-dihydroxy-5beta-cholest-24-enoyl-CoA + H2O -> (24R,25R)3alpha,7alpha,24-trihydroxy-5beta-cholestanoyl-CoA in the peroxisome. MAR01706 (EC 4.2.1.107), encoded by ACAA1 and EHHADH and HSD17B4. PMID 8902629. KEGG R04809; MetaNetX MNXR123029. Closed in the default model.
- (24R,25R)3alpha,7alpha,24-trihydroxy-5beta-cholestanoyl-CoA + NAD+ -> 3alpha,7alpha-dihydroxy-24-oxo-5beta-cholestanoyl coa + H+ + NADH in the peroxisome. MAR01708 (EC 4.2.1.107), encoded by ACAA1 and EHHADH and HSD17B4. PMID 8902629. KEGG R04810; MetaNetX MNXR124228.
- 3alpha,7alpha-dihydroxy-24-oxo-5beta-cholestanoyl coa + CoA -> chenodeoxycholoyl-CoA + propanoyl-CoA in the peroxisome. MAR01710 (EC 2.3.1.176, 2.3.1.154), encoded by ACAA1 or SCP2 or MYO5B. PMID 1703300, 10706581. KEGG R04811; MetaNetX MNXR109135.
- chenodeoxycholoyl-CoA + taurine -> CoA + taurochenodeoxycholate in the peroxisome. MAR01720 (EC 2.3.1.65), encoded by BAAT. PMID 12810727, 6884990. KEGG R08745; MetaNetX MNXR96207.
- chenodeoxycholoyl-CoA + glycine -> CoA + glycochenodeoxycholate in the peroxisome. Bile Acid Coenzyme A: Amino Acid N-Acyltransferase (EC 2.3.1.65), encoded by BAAT. MetaNetX MNXR96205. Closed in the default model.
- (24R,25R)3alpha,7alpha,24-trihydroxy-5beta-cholestanoyl-CoA + 2 H+ + 2 NADPH + O2 -> 3alpha,7alpha-dihydroxy-5beta-cholest-24-enoyl-CoA + 3 H2O + 2 NADP+ in the peroxisome. Hydroxysteroid (17-Beta) Dehydrogenase 4, encoded by HSD17B4. MetaNetX MNXR100718. Closed in the default model.
- 3alpha,7alpha-dihydroxy-5beta-cholest-24-enoyl-CoA + FADH2 + 0.5 O2 -> (24R,25R)3alpha,7alpha,24-trihydroxy-5beta-cholestanoyl-CoA + FAD in the peroxisome. Acyl-Coenzyme A Oxidase 2, Branched Chain (EC 1.3.3.6), encoded by ACOX2. PMID 11181649. MetaNetX MNXR95389. Closed in the default model.
- 7 3alpha,7alpha-dihydroxy-5beta-cholest-24-enoyl-CoA + 3 CO2 + 8 CoA + 2 H2O -> 8 propanoyl-CoA + 7 Chenodeoxyglycocholoyl Coenzyme A in the peroxisome. Peroxisomal Thiolase 2 (EC 2.7.7.4), encoded by SCP2. PMID 1703300. MetaNetX MNXR104295.
- glycine + Chenodeoxyglycocholoyl Coenzyme A -> CoA + glycochenodeoxycholate in the peroxisome. Bile Acid Coenzyme A: Amino Acid N-Acyltransferase (EC 2.3.1.65), encoded by BAAT. MetaNetX MNXR96204.
- 25(R)DHCA-CoA + 0.5 O2 -> 3alpha,7alpha-dihydroxy-5beta-cholest-24-enoyl-CoA + H2O in the peroxisome. Alpha-Methylacyl Coenzyme A Racemase (Reductase) (EC 5.1.99.4), encoded by AMACR. MetaNetX MNXR95798.
- 25(R)DHCA-CoA + CoA + O2 -> chenodeoxycholoyl-CoA + H2O + propanoyl-CoA in the peroxisome. Propionyl Coenzyme A C2-Trimethyltridecanoyltransferase (EC 2.3.1.154), encoded by SCP2. PMID 10706581. MetaNetX MNXR103560.
- AMP + chenodeoxycholoyl-CoA + PPi <-> ATP + chenodiol + CoA in the endoplasmic reticulum. MAR01727 (EC 6.2.1.7), encoded by SLC27A5 or SLC27A2. PMID 10749848, 10884298, 15026425, 438652, 6173037. KEGG R08743; MetaNetX MNXR103559, MNXR105363.
- cholesterol + H+ + NADPH + O2 -> 24-hydroxycholesterol + H2O + NADP+ in the cytosol. MAR01735 (EC 1.14.13.98), encoded by CYP46A1. PMID 14640697, 10377398. KEGG R07207; MetaNetX MNXR124223.
- 24-hydroxycholesterol + H+ + NADPH + O2 -> cholest-5-ene-3beta,7alpha,24(S)-triol + H2O + NADP+ in the cytosol. MAR01737 (EC 1.14.13.99), encoded by CYP39A1. PMID 10748047. MetaNetX MNXR124735. Closed in the default model.
- cholest-5-ene-3beta,7alpha,24(S)-triol + NAD+ -> 4-cholesten-7alpha,24(S)-diol-3-one + H+ + NADH in the cytosol. MAR01738 (EC 1.1.1.181), encoded by HSD3B7. PMID 12679481, 11067870. MetaNetX MNXR124761.
- 4-cholesten-7alpha,24(S)-diol-3-one + H+ + NADPH + O2 -> 4-cholesten-7alpha,12alpha,24(S)-triol-3-one + H2O + NADP+ in the cytosol. MAR01739 (EC 1.14.13.95), encoded by CYP8B1. PMID 10051404. MetaNetX MNXR124751.
- 4-cholesten-7alpha,12alpha,24(S)-triol-3-one + H+ + NADPH -> 5beta-cholestan-7alpha,12alpha,24(S)-triol-3-one + NADP+ in the cytosol. MAR01740 (EC 1.3.1.3), encoded by AKR1D1. PMID 7508385. MetaNetX MNXR124230.
- 5beta-cholestan-7alpha,12alpha,24(S)-triol-3-one + H+ + NADPH -> 5beta-cholestan-3alpha,7alpha,12alpha,24(S)-tetrol + NADP+ in the cytosol. MAR01742 (EC 1.1.1.50), encoded by AKR1C4. PMID 11158055. MetaNetX MNXR124232.
- 4-cholesten-7alpha,24(S)-diol-3-one + H+ + NADPH -> 5beta-cholestan-7alpha,24(S)-diol-3-one + NADP+ in the cytosol. MAR01741 (EC 1.3.1.3), encoded by AKR1D1. PMID 7508385. MetaNetX MNXR124229.
- 5beta-cholestan-7alpha,24(S)-diol-3-one + H+ + NADPH -> 5beta-cholestan-3alpha,7alpha,24(S)-triol + NADP+ in the cytosol. MAR01743 (EC 1.1.1.50), encoded by AKR1C4. PMID 11158055. MetaNetX MNXR124231.
- 5beta-cholestan-3alpha,7alpha,12alpha,24(S)-tetrol + H+ + NADPH + O2 -> 5beta-cholestan-3alpha,7alpha,12alpha,24(S),27-pentol + H2O + NADP+ in the mitochondria. MAR01746 (EC 1.14.13.15), encoded by CYP27A1. PMID 1708392, 2019602, 9660774. MetaNetX MNXR124760.
- 5beta-cholestan-3alpha,7alpha,12alpha,24(S),27-pentol + H+ + NADPH + O2 -> 3alpha,7alpha,12alpha,24(S)-tetrahydroxy-5beta-cholestan-27-al + 2 H2O + NADP+ in the mitochondria. MAR01748 (EC 1.14.13.15), encoded by CYP27A1. PMID 1708392, 9660774. MetaNetX MNXR124759.
- 3alpha,7alpha,12alpha,24(S)-tetrahydroxy-5beta-cholestan-27-al + NADPH + O2 -> H2O + NADP+ + tetraHCA in the mitochondria. MAR01750 (EC 1.14.13.15), encoded by CYP27A1. PMID 1708392, 9660774. MetaNetX MNXR124753.
- 5beta-cholestan-3alpha,7alpha,24(S)-triol + H+ + NADPH + O2 -> 5beta-cholestan-3alpha,7alpha,24(S),27-tetrol + H2O + NADP+ in the mitochondria. MAR01747 (EC 1.14.13.15), encoded by CYP27A1. PMID 1708392, 2019602, 9660774. MetaNetX MNXR124762.
- 5beta-cholestan-3alpha,7alpha,24(S),27-tetrol + H+ + NADPH + O2 -> 3alpha,7alpha,24(S)-trihydroxy-5beta-cholestan-27-al + 2 H2O + NADP+ in the mitochondria. MAR01749 (EC 1.14.13.15), encoded by CYP27A1. PMID 1708392, 9660774. MetaNetX MNXR124754.
- 3alpha,7alpha,24(S)-trihydroxy-5beta-cholestan-27-al + NADPH + O2 -> 3,7,24THCA + H2O + NADP+ in the mitochondria. MAR01751 (EC 1.14.13.15), encoded by CYP27A1. PMID 1708392, 9660774. MetaNetX MNXR124757.
- ATP + CoA + tetraHCA -> 25(R)TetraHCA-CoA + AMP + PPi in the cytosol. MAR01754 (EC 6.2.1.7), encoded by SLC27A5 or SLC27A2. PMID 10479480, 10749848, 11980911. MetaNetX MNXR124755.
- 3,7,24THCA + ATP + CoA -> 3,7,24THCA-CoA + AMP + PPi in the cytosol. MAR01756 (EC 6.2.1.7), encoded by SLC27A5 or SLC27A2. PMID 10479480, 10749848, 11980911. MetaNetX MNXR124752.
- 25(R)TetraHCA-CoA -> (24R,25R)3alpha,7alpha,12alpha,24-tetrahydroxy-5beta-cholestanoyl-CoA in the peroxisome. MAR01760 (EC 5.1.99.4), encoded by AMACR. PMID 7649182, 11060344, 10655068. MetaNetX MNXR124758.
- 3,7,24THCA-CoA -> (24R,25R)3alpha,7alpha,24-trihydroxy-5beta-cholestanoyl-CoA in the peroxisome. MAR01761 (EC 5.1.99.4), encoded by AMACR. PMID 7649182, 11060344, 10655068. MetaNetX MNXR124756.
- cholesterol + H+ + NADPH + O2 -> 27-hydroxycholesterol + H2O + NADP+ in the mitochondria. MAR01762 (EC 1.14.13.15), encoded by CYP27A1. PMID 1708392. KEGG R01452; MetaNetX MNXR121070.
- 27-hydroxycholesterol + H+ + NADPH + O2 -> cholest-5-ene-3beta,7alpha,27-triol + H2O + NADP+ in the cytosol. MAR01765 (EC 1.14.13.100), encoded by CYP7B1. PMID 10588945. KEGG R07372; MetaNetX MNXR124727.
- cholest-5-ene-3beta,7alpha,27-triol + NAD+ -> 4-cholesten-7alpha,27-diol-3-one + H+ + NADH in the cytosol. MAR01766 (EC 1.1.1.181), encoded by HSD3B7. PMID 12679481, 11067870. MetaNetX MNXR124763.
- 4-cholesten-7alpha,27-diol-3-one + H+ + NADPH + O2 -> 4-cholesten-7alpha,12alpha,27-triol-3-one + H2O + NADP+ in the cytosol. MAR01767 (EC 1.14.13.95), encoded by CYP8B1. PMID 10051404. MetaNetX MNXR124764.
- 4-cholesten-7alpha,12alpha,27-triol-3-one + H+ + NADPH -> 5beta-cholestan-7alpha,12alpha,27-triol-3-one + NADP+ in the cytosol. MAR01768 (EC 1.3.1.3), encoded by AKR1D1. PMID 7508385. MetaNetX MNXR124234.
- 5beta-cholestan-7alpha,12alpha,27-triol-3-one + H+ + NADPH -> 5beta-cholestane-3alpha,7alpha,12alpha,26-tetrol + NADP+ in the cytosol. MAR01770 (EC 1.1.1.50), encoded by AKR1C4. PMID 11158055. MetaNetX MNXR124233.
- 4-cholesten-7alpha,27-diol-3-one + H+ + NADPH -> 5beta-cholestan-7alpha,27-diol-3-one + NADP+ in the cytosol. MAR01769 (EC 1.3.1.3), encoded by AKR1D1. PMID 7508385. MetaNetX MNXR124235. Closed in the default model.
- 5beta-cholestan-7alpha,27-diol-3-one + H+ + NADPH -> 5beta-cholestane-3alpha,7alpha,26-triol + NADP+ in the cytosol. MAR01771 (EC 1.1.1.50), encoded by AKR1C4. PMID 11158055. MetaNetX MNXR124236. Closed in the default model.
- cholesterol + H+ + NADPH + O2 -> 25-hydroxycholesterol + H2O + NADP+ in the endoplasmic reticulum. MAR01776 (EC 1.14.99.38), encoded by CH25H. PMID 9852097. Rhea 46133, 46132; MetaNetX MNXR96660.
- 25-hydroxycholesterol + H+ + NADPH + O2 -> cholest-5-ene-3beta,7alpha,25-triol + H2O + NADP+ in the endoplasmic reticulum. MAR01777 (EC 1.14.13.100), encoded by CYP7B1. PMID 10588945. KEGG R07209; MetaNetX MNXR124732. Closed in the default model.
- cholesterol + H+ + NADPH + O2 -> 20-hydroxycholesterol + H2O + NADP+ in the endoplasmic reticulum. MAR01781 (EC 1.14.99.38), encoded by CH25H. PMID 9852097. MetaNetX MNXR96660.
- 20-hydroxycholesterol + NAD+ -> 7alpha-hydroxycholest-4-en-3-one + H+ + NADH in the endoplasmic reticulum. MAR01783 (EC 1.1.1.145, 5.3.3.1), encoded by HSD3B1 or HSD3B2. PMID 11067870, 11454857, 10599696, 1401999. MetaNetX MNXR100731.
- cholesterol + H+ + NADPH + O2 -> 26-hydroxycholesterol + H2O + NADP+ in the mitochondria. MAR01784 (EC 1.14.99.38), encoded by CH25H. PMID 9852097. Rhea 43837, 43836; KEGG R08505; MetaNetX MNXR96660.
- 26-hydroxycholesterol + NAD+ <-> H+ + NADH + 7alpha-hydroxycholest-4-en-3-one in the mitochondria. RE2814M (EC 3.5.1.14), no gene assigned. MetaNetX MNXR103726.
- 5beta-cholestane-3alpha,7alpha-diol + 2 NADP+ <-> 2 H+ + 2 NADPH + 7alpha-hydroxycholest-4-en-3-one in the mitochondria. 3Alpha-Hydroxysteroid 3-Dehydrogenase (Si-Specific) (EC 1.1.1.50), no gene assigned. PMID 11454857. MetaNetX MNXR103545.
- cholesterol + H+ + NADPH + O2 -> 26-hydroxycholesterol + H2O + NADP+ in the endoplasmic reticulum. MAR01785 (EC 1.14.99.38), encoded by CH25H. PMID 9852097. Rhea 43837, 43836; KEGG R08505; MetaNetX MNXR96660.
- 26-hydroxycholesterol + NAD+ -> 7alpha-hydroxycholest-4-en-3-one + H+ + NADH in the endoplasmic reticulum. MAR01787, no gene assigned. MetaNetX MNXR103726. Closed in the default model.
- 26-hydroxycholesterol + H+ + NADPH + O2 -> H2O + NADP+ + cholest-5-ene-3beta,7alpha,27-triol in the endoplasmic reticulum. Oxysterol 7Alpha-Hydroxylase, encoded by CYP7B1. MetaNetX MNXR102296. Closed in the default model.
- cholesterol + H+ + NADPH + O2 -> 26-hydroxycholesterol + H2O + NADP+ in the cytosol. MAR01786 (EC 1.14.99.38), encoded by CH25H. PMID 9852097. Rhea 43837, 43836; KEGG R08505; MetaNetX MNXR96660.
- 26-hydroxycholesterol + H+ + NADPH + O2 -> cholest-5-ene-3beta,7alpha,27-triol + H2O + NADP+ in the cytosol. MAR01797 (EC 1.14.13.-), encoded by CYP2E1 or CYP27A1. PMID 11181760, 11067870, 11454857. KEGG R07372; MetaNetX MNXR102296. Closed in the default model.
- 5beta-cholestan-3alpha,7alpha,12alpha-triol + H+ + NADPH + O2 -> 5beta-cholestane-3alpha,7alpha,12alpha,25-tetrol + H2O + NADP+ in the endoplasmic reticulum. MAR01810 (EC 1.14.13.67), encoded by CYP3A4. PMID 11454857, 9931427, 10706592. MetaNetX MNXR103541.
- 5beta-cholestane-3alpha,7alpha,12alpha,25-tetrol + H+ + NADPH + O2 -> 5beta-cholestane-3alpha,7alpha,12alpha,24s,25-pentol + H2O + NADP+ in the endoplasmic reticulum. MAR01811 (EC 1.14.13.15), encoded by CYP27A1. PMID 11454857. MetaNetX MNXR103543.
- 3alpha,7alpha,12alpha,25-tetrahydroxy-5beta-cholestane-24-one + H+ + NADPH <-> 5beta-cholestane-3alpha,7alpha,12alpha,24s,25-pentol + NADP+ in the endoplasmic reticulum. MAR01813 (EC 1.1.1.-), encoded by HSD17B14 or HSD3B7 or DHRS2 or HTATIP2 or RDH10 or MDH1B or RDH12 or CBR4 or CTBP1 or RDH13 or BDH2 or HSD11B1L or SDR9C7 or SDR16C5 or HSD11B2 or SDR42E2 or SDR42E1 or WWOX or AKR1C1 or ADH5 or AKR1B10 or HSD17B11 or AKR1C4 or HSD17B8 or AKR1B15 or RDH14. PMID 9931427, 10706592. MetaNetX MNXR103706.
- cholate + H2O + NADP+ -> 3alpha,12alpha-dihydroxy-5beta-cholanate + H+ + NADPH + O2 in the endoplasmic reticulum. MAR01831 (EC 1.14.13.17), encoded by CYP7A1. PMID 12393855, 11344576.
- 3alpha,12alpha-dihydroxy-5beta-cholanate + ATP + CoA <-> AMP + deoxycholoyl-CoA + PPi in the endoplasmic reticulum. MAR01833 (EC 6.2.1.7), encoded by SLC27A5 or SLC27A2. PMID 6639941. MetaNetX MNXR103707.
- 3alpha,12alpha-dihydroxy-5beta-cholanate + UDP-glucuronate -> UDP + Deoxycholic acid-24glucuronide, CDA-24G in the endoplasmic reticulum. UDP-Glucuronosyltransferase (UGT) ER (deoxycholic acid) (EC 2.4.1.17), encoded by UGT2B7 or UGT2A1. PMID 23756265, 21995321. Closed in the default model.
- 3alpha,12alpha-dihydroxy-5beta-cholanate + UDP-glucuronate -> UDP + Deoxycholic acid-3glucuronide, CDA-3G in the endoplasmic reticulum. UDP-Glucuronosyltransferase (UGT) ER (deoxycholic acid) (EC 2.4.1.17), encoded by UGT2B7 or UGT2A1. PMID 23756265, 21995321. Closed in the default model.
- H+ + lithocholate + NADPH + O2 -> 3alpha,12alpha-dihydroxy-5beta-cholanate + H2O + NADP+ in the endoplasmic reticulum. MAR01840 (EC 1.14.13.95), encoded by CYP8B1. PMID 11980911. MetaNetX MNXR103708. Closed in the default model.
- AMP + H+ + PPi + taurolithocholate -> ATP + lithocholate + taurine in the peroxisome. MAR01842 (EC 6.2.1.-, 2.3.1.65), encoded by BAAT. PMID 11980911, 11980911. Closed in the default model.
- glycolithocholate + PAPS -> H+ + PAP + sulfoglycolithocholate in the cytosol. MAR01846 (EC 2.8.2.14), encoded by SULT2A1.
- cysteine + O2 -> 3-sulfinoalanine + 2 H+ in the cytosol. MAR03908 (EC 1.13.11.20), encoded by CDO1. PMID 7524679. Rhea 20442, 20441; KEGG R00893; MetaNetX MNXR96993.
- 3-sulfinoalanine + 2 H+ -> CO2 + hypotaurine in the cytosol. MAR03910 (EC 4.1.1.15, 4.1.1.29), encoded by GAD1 or GAD2 or CSAD. PMID 1516767, 6128735, 6956856. KEGG R02466; MetaNetX MNXR107527, MNXR94978. Closed in the default model.
- 2 3-sulfinoalanine + 2 H+ + O2 -> 2 L-cysteate in the cytosol. MAR08063, no gene assigned. MetaNetX MNXR94979. Closed in the default model.
- H+ + L-cysteate -> CO2 + taurine in the cytosol. MAR08065 (EC 4.1.1.15, 4.1.1.29), encoded by GAD1 or GAD2 or CSAD. Rhea 25222, 25221; KEGG R01682; MetaNetX MNXR101032. Closed in the default model.
- cysteamine + O2 -> H+ + hypotaurine in the cytosol. MAR04679 (EC 1.13.11.19), encoded by ADO. PMID 17153586, 17581819, 3657558. Rhea 14410, 14409; KEGG R02467; MetaNetX MNXR107528, MNXR96988.
- 2 3-sulfinoalanine + 2 H+ + O2 -> 2 L-cysteate in the mitochondria. MAR08064, no gene assigned.
- cholesterol + H+ + NADPH + O2 -> H2O + NADP+ + 24-hydroxycholesterol in the endoplasmic reticulum. Cytochrome P450, Family 46, Subfamily A, Polypeptide 1, encoded by CYP46A1. MetaNetX MNXR102288. Closed in the default model.
- H+ + NADPH + O2 + 24-hydroxycholesterol -> H2O + NADP+ + cholest-5-ene-3beta,7alpha,24(S)-triol in the endoplasmic reticulum. Oxysterol 7-Alpha-Hydroxylase (EC 1.14.13.15), encoded by CYP39A1. MetaNetX MNXR102283. Closed in the default model.
- NAD+ + 20-hydroxycholesterol -> H+ + NADH + 7alpha-hydroxycholest-4-en-3-one in the mitochondria. Steroid Delta-Isomerase (EC 5.3.3.1), encoded by HSD3B1 or HSD3B2. PMID 10599696, 11067870, 11454857, 1401999. MetaNetX MNXR103539. Closed in the default model.
- H+ + NADPH + O2 + Chenodeoxycholate -> 2 H2O + NADP+ + 7-Ketolithocholate in the cytosol. Formation of 7-Ketolithocholate, no gene assigned. PMID 11344576, 6631218. Closed in the default model.
- H+ + NADPH + 7-Ketolithocholate -> NADP+ + ursodeoxycholate in the cytosol. Formation of Ursodeoxycholate, no gene assigned. PMID 11344576, 6631218. Closed in the default model.
- ATP + CoA + ursodeoxycholate -> AMP + PPi + Ursodeoxycholyl Coenzyme A in the cytosol. Formation of Ursodeoxycholyl Coa, no gene assigned. PMID 11344576, 6631218. Closed in the default model.
- PAPS + ursodeoxycholate -> H+ + PAP + Ursodeoxycholic acid 3-sulfate in the cytosol. Ursodeoxycholic acid sulfotransferase (EC 2.8.2.14), encoded by SULT2A1. PMID 16949895, 19131563, 25210150.
- ATP + CoA + ursodeoxycholate -> AMP + PPi + ursodeoxycholoyl-CoA in the cytosol. MAR10128, no gene assigned. Closed in the default model.
- H2O + ursodeoxycholoyl-CoA -> CoA + H+ + ursodeoxycholate in the cytosol. MAR10129, no gene assigned. Closed in the default model.
- H+ + NADPH + O2 + Chenodeoxycholate -> 2 H2O + NADP+ + 3-Dehydrochenodeoxychollyc acid; 7oxo-3alpha-hydroxy-5beta-cholan-24-oic acid in the cytosol. 3-dehydro-chenodehydroxycholic acid formation (EC 1.14.13.97), encoded by CYP3A4. PMID 15708356, 17263554. Closed in the default model.
- cholate + UDP-glucuronate -> UDP + Cholic acid-24glucuronide, CA-24G in the endoplasmic reticulum. UDP-Glucuronosyltransferase (UGT) (cholic acid) (EC 2.4.1.17), encoded by UGT2A1. PMID 10529008, 8244999, 21995321, 23756265. Closed in the default model.
- UDP-glucuronate + Chenodeoxycholate -> UDP + Chenodeoxycholic acid-24glucuronide, CDCA-24G in the cytosol. UDP-Glucuronosyltransferase (UGT) cytosolic (chenodeoxycholic acid) (EC 2.4.1.17), encoded by UGT2A3 or UGT2A1 or UGT1A3. PMID 17058234, 23756265, 25210150. Closed in the default model.
- UDP-glucuronate + Chenodeoxycholate -> UDP + Chenodeoxycholic acid-24glucuronide, CDCA-24G in the endoplasmic reticulum. UDP-Glucuronosyltransferase (UGT) (chenodeoxycholic acid) (EC 2.4.1.17), encoded by UGT2A3 or UGT2A1 or UGT1A3. PMID 17058234, 23756265, 25210150. Closed in the default model.
- UDP-glucuronate + Chenodeoxycholate -> UDP + Chenodeoxycholic acid-3glucuronide, CDCA-3G in the cytosol. UDP-Glucuronosyltransferase (UGT) cytosolic (chenodeoxycholic acid) (EC 2.4.1.17), encoded by UGT2A3 or UGT2B7 or UGT2A1. PMID 17058234, 23756265, 25210150, 16749861, 10529008. Closed in the default model.
- UDP-glucuronate + Chenodeoxycholate -> UDP + Chenodeoxycholic acid-3glucuronide, CDCA-3G in the endoplasmic reticulum. UDP-Glucuronosyltransferase (UGT) ER (chenodeoxycholic acid) (EC 2.4.1.17), encoded by UGT2A3 or UGT2B7 or UGT2A1. PMID 17058234, 23756265, 25210150, 16749861, 10529008. Closed in the default model.
- H+ + NADPH + O2 + Chenodeoxycholate -> H2O + NADP+ + Hyocholic acid; gamma-Muricholate in the cytosol. Chenodeoxycholic acid 6alpha-hydroxylase (EC 1.14.13.97), encoded by CYP3A4. PMID 10216279, 17263554. Closed in the default model.
- UDP-glucuronate + Hyocholic acid; gamma-Muricholate -> UDP + Hyocholic acid-24glucuronide, HCA-24G in the cytosol. UDP-Glucuronosyltransferase (UGT) cytosolic (hyocholic acid) (EC 2.4.1.17), encoded by UGT2A3 or UGT2B7 or UGT2A1. PMID 10529008, 8244999, 21995321, 23756265. Closed in the default model.
- UDP-glucuronate + Hyocholic acid; gamma-Muricholate -> UDP + Hyocholic acid-6glucuronide, HCA-6G in the cytosol. UDP-Glucuronosyltransferase (UGT) cytosolic (hyocholic acid) (EC 2.4.1.17), encoded by UGT2B4 or UGT2B7. PMID 10529008, 8244999, 23756265. Closed in the default model.
- UDP-glucuronate + Hyocholic acid; gamma-Muricholate -> UDP + Hyocholic acid-24glucuronide, HCA-24G in the endoplasmic reticulum. UDP-Glucuronosyltransferase (UGT) (hyocholic acid) (EC 2.4.1.17), encoded by UGT2A3 or UGT2B7 or UGT2A1. PMID 10529008, 8244999, 21995321, 23756265. Closed in the default model.
- UDP-glucuronate + Hyocholic acid; gamma-Muricholate -> UDP + Hyocholic acid-6glucuronide, HCA-6G in the endoplasmic reticulum. UDP-Glucuronosyltransferase (UGT) ER (hyocholic acid) (EC 2.4.1.17), encoded by UGT2B4 or UGT2B7. PMID 10529008, 8244999, 23756265. Closed in the default model.
- UDP-glucuronate + hyodeoxycholate -> H+ + UDP + Hyodeoxycholic acid-24glucuronide, HDCA-24G in the endoplasmic reticulum. UDP-Glucuronosyltransferase (UGT) (hyodeoxycholic acid) (EC 2.4.1.17), encoded by UGT2A3 or UGT2A1 or UGT1A3. PMID 10529008, 8244999, 21995321, 23756265. Closed in the default model.
- UDP-glucuronate + hyodeoxycholate -> H+ + UDP + Hyodeoxycholic acid-6glucuronide, HDCA-6G in the endoplasmic reticulum. UDP-Glucuronosyltransferase (UGT) ER (hyodeoxycholic acid) (EC 2.4.1.17), encoded by UGT2A3 or UGT2B4 or UGT2B7 or UGT2A1. PMID 10529008, 8244999, 23756265. Closed in the default model.
- lithocholate + UDP-glucuronate -> UDP + Lithocholic acid-24glucuronide, CDCA-24G in the endoplasmic reticulum. UDP-Glucuronosyltransferase (UGT) ER (lithocholic acid) (EC 2.4.1.17), encoded by UGT2A3 or UGT2B7 or UGT2A1 or UGT1A3. PMID 17058234, 23756265, 25210150. Closed in the default model.
- lithocholate + UDP-glucuronate -> UDP + Lithocholic acid-3glucuronide, CDCA-3G in the endoplasmic reticulum. UDP-Glucuronosyltransferase (UGT) ER (lithocholic acid) (EC 2.4.1.17), encoded by UGT2A3 or UGT2B7 or UGT2A1. PMID 17058234, 23756265, 25210150, 16749861, 10529008, 21995321. Closed in the default model.
- PAPS + taurodeoxycholate -> H+ + PAP + Taurodeoxycholic acid 3-sulfate in the cytosol. Taurodeoxycholic acid sulfotransferase (EC 2.8.2.14), encoded by SULT2A1. PMID 16949895, 19131563, 25210150.
- ATP + CoA + alpha-muricholic acid -> AMP + PPi + alpha-muricholoyl-CoA in the cytosol. MAR10080, no gene assigned. PMID 17404808, 19498215. Closed in the default model.
- H2O + alpha-muricholoyl-CoA -> CoA + H+ + alpha-muricholic acid in the cytosol. MAR10092, no gene assigned. PMID 12810727, 6884990. Closed in the default model.
- ATP + CoA + beta-muricholic acid -> AMP + PPi + beta-muricholoyl-CoA in the cytosol. MAR10094 (EC 6.2.1.7), no gene assigned. PMID 12810727, 6884990. Closed in the default model.
- H2O + beta-muricholoyl-CoA -> CoA + H+ + beta-muricholic acid in the cytosol. MAR10095, no gene assigned. PMID 12810727, 6884990. Closed in the default model.
- ATP + CoA + omega-muricholic acid -> AMP + PPi + omega-muricholoyl-CoA in the cytosol. MAR10097 (EC 6.2.1.7), no gene assigned. PMID 12810727, 6884990. Closed in the default model.
- H2O + omega-muricholoyl-CoA -> CoA + H+ + omega-muricholic acid in the cytosol. MAR10098, no gene assigned. PMID 12810727, 6884990. Closed in the default model.
- ATP + CoA + hyocholic acid -> AMP + PPi + hyocholoyl-CoA in the cytosol. MAR10105 (EC 6.2.1.7), no gene assigned. PMID 12810727, 6884990. Closed in the default model.
- H2O + hyocholoyl-CoA -> CoA + H+ + hyocholic acid in the cytosol. MAR10106, no gene assigned. PMID 12810727, 6884990. Closed in the default model.
- ATP + CoA + dehydrocholic acid -> AMP + PPi + dehydrocholoyl-CoA in the cytosol. MAR10111 (EC 6.2.1.7), no gene assigned. PMID 12810727, 6884990. Closed in the default model.
- H2O + dehydrocholoyl-CoA -> CoA + H+ + dehydrocholic acid in the cytosol. MAR10112, no gene assigned. PMID 12810727, 6884990. Closed in the default model.